Organism: Mus musculus
Category: Metabolic
Propagated by homology from PW037167

Description:
A triglyceride (TG, triacylglycerol, TAG, or triacylglyceride) is an ester derived from glycerol and three fatty acids. Triglycerides are the main constituents of body fat in humans and other animals, as well as vegetable fat. They are also present in the blood to enable the bidirectional transference of adipose fat and blood glucose from the liver, and are a major component of human skin oils. (Wikipedia) De novo biosynthesis of triglycerides is also known as the phosphatidic acid pathway, and it is mainly associated with the liver and adipose tissue. All membrane-localized enzymes are coloured dark green in the image. First, dihydroxyacetone phosphate (or glycerone phosphate) from glycolysis is used by the cytosolic enzyme glycerol-3-phosphate dehydrogenase [NAD(+)] to synthesize sn-glycerol 3-phosphate. Second, the mitochondrial outer membrane enzyme glycerol-3-phosphate acyltransferase esterifies an acyl-group to the sn-1 position of sn-glycerol 3-phosphate to form 1-acyl-sn-glycerol 3-phosphate (lysophosphatidic acid or LPA). The next three steps are localized to the endoplasmic reticulum membrane. The enzyme 1-acyl-sn-glycerol-3-phosphate acyltransferase converts LPA into phosphatidic acid (1,2-diacyl-sn-glycerol 3-phosphate) by esterifying an acyl-group to the sn-2 position of the glycerol backbone. Next, magnesium-dependent phosphatidate phosphatase catalyzes the conversion of phosphatidic acid into diacylglycerol. Last, the enzyme diacylglycerol O-acyltransferase synthesizes triacylglycerol from diacylglycerol and a fatty acyl-CoA.

Reactions among these elements:
1. Dihydroxyacetone phosphate + NADH => Glycerol 3-phosphate + NAD; catalyst: Glycerol-3-phosphate dehydrogenase [NAD(+)], cytoplasmic (Gpd1)
2. Docosanoyl-CoA + Glycerol 3-phosphate => Coenzyme A + LysoPA(22:0/0:0); catalyst: Glycerol-3-phosphate acyltransferase (Gpam)
3. LysoPA(22:0/0:0) + Heneicosanoyl-CoA => Coenzyme A + PA(22:0/21:0); catalyst: 1-Acyl-sn-glycerol-3-phosphate acyltransferase
4. PA(22:0/21:0) + Water => DG(22:0/21:0/0:0) + Phosphate; catalyst: Phosphatidate phosphatase
5. DG(22:0/21:0/0:0) + Anteisotridecanoyl-CoA => TG(22:0/21:0/a-13:0) + Coenzyme A; catalyst: Diacylglycerol O-acyltransferase

Proteins:
Glycerol-3-phosphate dehydrogenase [NAD(+)], cytoplasmic (Gpd1, P13707); Glycerol-3-phosphate dehydrogenase [NAD(+)], cytoplasmic (Gpd1, Q5DTS5); Glycerol-3-phosphate acyltransferase; 1-acyl-sn-glycerol-3-phosphate acyltransferase

Genes in the diagram:
Gpam, Agpat1, Lpin1, Dgat1

Metabolites:
Anteisotridecanoyl-CoA; Coenzyme A; DG(22:0/21:0/0:0); Dihydroxyacetone phosphate; Docosanoyl-CoA; Glycerol 3-phosphate; Heneicosanoyl-CoA; Hydrogen Ion; LysoPA(22:0/0:0); NAD; NADH; PA(22:0/21:0); Phosphate; TG(22:0/21:0/a-13:0); Water

Pathway: De Novo Triacylglycerol Biosynthesis TG(22:0/21:0/a-13:0) (PW143833)